One subsystem of AGORA2 Pseudomonas aeruginosa LCT PA102, a genome-scale metabolic model of Pseudomonas aeruginosa LCT PA102, version 2.01: 30 reactions and 33 genes.
Reactions are grouped by the subsystem they have in other AGORA2 strains.

- ADP [cytoplasm] + 4 H+ [periplasm] + phosphate [cytoplasm] → ATP [cytoplasm] + H2O [cytoplasm] + 3 H+ [cytoplasm]. ATP synthase (four protons for one ATP), periplasmatic, no gene assigned.
- 2 Ferrocytochrome C + 2 H+ + 0.5 O2 → 2 Ferricytochrome c + H2O in the cytoplasm. cytochrome-c oxidase (2 protons) (EC 1.9.3.1), encoded by W7O_RS0117180 or W7O_RS0104410 or W7O_RS0104385 or W7O_RS0117185 or W7O_RS0104380 or W7O_RS0104405 or W7O_RS0104375 or W7O_RS0104400 or W7O_RS0104365 or W7O_RS0102575 or W7O_RS0117195 or WP_031627669.1. MetaNetX MNXR68605.
- 2 Ferrocytochrome C [cytoplasm] + 6 H+ [cytoplasm] + 0.5 O2 [cytoplasm] → 2 Ferricytochrome c [cytoplasm] + H2O [cytoplasm] + 4 H+ [periplasm]. cytochrome-c oxidase (H+/e- = 2), periplasmatic, no gene assigned.
- 2 H+ [cytoplasm] + 0.5 O2 [cytoplasm] + Ubiquinol-8 [cytoplasm] → H2O [cytoplasm] + 2 H+ [periplasm] + Ubiquinone-8 [cytoplasm]. cytochrome oxidase bd (ubiquinol-8: 2 protons), periplasmatic, no gene assigned.
- Formate [cytoplasm] + 3 H+ [cytoplasm] + Ubiquinone-8 [cytoplasm] → CO2 [cytoplasm] + 2 H+ [periplasm] + Ubiquinol-8 [cytoplasm]. formate dehydrogenase (quinone-8: 2 protons), periplasmatic, no gene assigned.
- Reduced FMN + Isethionic acid + O2 → FMN + glycolaldehyde + H2O + H+ + Sulfite in the cytoplasm. FMNH2-dependent monooxygenase (EC 1.14.14.5), encoded by W7O_RS0131040 or W7O_RS0129035 or WP_003091910.1 or WP_003160432.1 or WP_003097607.1 or W7O_RS0124295 or W7O_RS0129025. MetaNetX MNXR82815.
- Reduced FMN + methanesulfonate + O2 → formaldehyde + FMN + H2O + H+ + Sulfite in the cytoplasm. FMNH2-dependent monooxygenase (methanesulfonate) (EC 1.14.14.34, 1.14.14.5, 1.14.14.), encoded by WP_003091910.1 or W7O_RS0129035 or W7O_RS0131040 or WP_003160432.1 or WP_003097607.1 or W7O_RS0124295 or W7O_RS0129025. MetaNetX MNXR82816.
- ethanesulfonate + Reduced FMN + O2 → Acetaldehyde + FMN + H2O + H+ + Sulfite in the cytoplasm. FMNH2-dependent monooxygenase (ethanesulfonate), encoded by W7O_RS0129025 or WP_003097607.1 or WP_003160432.1 or W7O_RS0124295 or W7O_RS0129035 or W7O_RS0131040 or WP_003091910.1. MetaNetX MNXR82817.
- butanesulfonate + Reduced FMN + O2 → Butanal + FMN + H2O + H+ + Sulfite in the cytoplasm. FMNH2-dependent monooxygenase (butanesulfonate) (EC 1.14.14.5), encoded by W7O_RS0129035 or W7O_RS0131040 or WP_003091910.1 or WP_003097607.1 or W7O_RS0129025 or WP_003160432.1 or W7O_RS0124295. MetaNetX MNXR82818.
- Reduced FMN + hexanesulfonate + O2 → FMN + H2O + H+ + hexanal + Sulfite in the cytoplasm. FMN-dependent monooxygenase (hexanesulfonate), encoded by WP_003160432.1 or WP_003097607.1 or W7O_RS0129025 or W7O_RS0124295 or W7O_RS0131040 or W7O_RS0129035 or WP_003091910.1. MetaNetX MNXR94327.
- Reduced FMN + O2 + sulfoacetate → FMN + glyoxylate + H2O + H+ + Sulfite in the cytoplasm. FMNH2-dependent monooxygenase (sulfoacetate), encoded by WP_003091910.1 or W7O_RS0131040 or W7O_RS0129035 or WP_003160432.1 or WP_003097607.1 or W7O_RS0124295 or W7O_RS0129025. MetaNetX MNXR82820.
- 2 Fe2+ + H+ + NAD+ ⇌ 2 Fe3+ + NADH in the cytoplasm. Fe2 NAD oxidoreductase, encoded by W7O_RS0107380. MetaNetX MNXR7459.
- H+ + NADH + Riboflavin → NAD+ + Reduced riboflavin in the cytoplasm. flavin reductase (NAD) (EC 1.5.1.36, 1.5.1.41), encoded by W7O_RS0102920. MetaNetX MNXR82867.
- Reduced ferredoxin + NADP+ ⇌ Oxidized ferredoxin + H+ + NADPH in the cytoplasm. ferredoxin oxidoreductase (EC 1.18.1.2), encoded by W7O_RS0111480 or WP_003091832.1 or WP_003110878.1 or W7O_RS0124540. MetaNetX MNXR2293.
- Hydrogen [cytoplasm] + 2 H+ [cytoplasm] + Ubiquinone-8 [cytoplasm] → 2 H+ [periplasm] + Ubiquinol-8 [cytoplasm]. hydrogenase (ubiquinone-8: 2 protons), periplasmatic, no gene assigned.
- H+ + NADH + Ubiquinone-8 → NAD+ + Ubiquinol-8 in the cytoplasm. NADH dehydrogenase (ubiquinone-8 ) (EC 1.6.5.3), encoded by W7O_RS0128280 or W7O_RS0111055 or WP_003112837.1 or W7O_RS0100600. MetaNetX MNXR83430.
- 4.5 H+ [cytoplasm] + NADH [cytoplasm] + Ubiquinone-8 [cytoplasm] → 3.5 H+ [periplasm] + NAD+ [cytoplasm] + Ubiquinol-8 [cytoplasm]. NADH dehydrogenase (ubiquinone-8 & 3.5 protons), periplasmatic, no gene assigned.
- 2 H+ [cytoplasm] + Nitrate [cytoplasm] + Ubiquinol-8 [cytoplasm] → H2O [cytoplasm] + 2 H+ [periplasm] + Nitrite [cytoplasm] + Ubiquinone-8 [cytoplasm]. Nitrate reductase (Ubiquinol-8), periplasmatic, no gene assigned.
- 5 H+ + 3 NADH + Nitrite → 2 H2O + 3 NAD+ + Ammonium in the cytoplasm. nitrite Reductase (NADH) (EC 1.7.1.15), encoded by 1168061.3.573_49.peg or 1168061.3.574_52.peg. MetaNetX MNXR83471.
- 5 H+ + 3 NADPH + Nitrite → 2 H2O + 3 NADP+ + Ammonium in the cytoplasm. Nitrite reductase (NADP) (EC 1.7.1.4), encoded by 1168061.3.573_49.peg or 1168061.3.574_52.peg. MetaNetX MNXR83472.
- Nitrate [periplasm] + Ubiquinol-8 [cytoplasm] → H2O [periplasm] + Nitrite [periplasm] + Ubiquinone-8 [cytoplasm]. Respiratory nitrate reductase, periplasmic (Ubiquinol), periplasmatic, no gene assigned.
- Glycerol 3-phosphate + Chinone ⇌ Dihydroxyacetone phosphate + Hydroquinone in the cytoplasm. sn-glycerol 3-phosphate:quinone oxidoreductase, encoded by W7O_RS0113575 or WP_016852578.1.
- 4 H+ [cytoplasm] + Menaquinol 8 [cytoplasm] + 0.5 O2 [cytoplasm] → H2O [cytoplasm] + 4 H+ [periplasm] + Menaquinone 8 [cytoplasm]. Cytochrome oxidase, proton pump (Menaquinol), periplasmatic, no gene assigned.
- H+ + Menaquinone 8 + NADH → Menaquinol 8 + NAD+ in the cytoplasm. NADH dehydrogenase (menaquinone-8 & 0 protons) (EC 1.6.5.3), encoded by W7O_RS0128280 or W7O_RS0100600 or WP_003112837.1 or W7O_RS0111055. MetaNetX MNXR83428.
- 2 H+ [cytoplasm] + Menaquinol 8 [cytoplasm] + 0.5 O2 [cytoplasm] → H2O [cytoplasm] + 2 H+ [periplasm] + Menaquinone 8 [cytoplasm]. cytochrome oxidase bd (menaquinol-8: 2 protons), periplasmatic, no gene assigned.
- 2 H+ [cytoplasm] + Menaquinol 8 [cytoplasm] + Nitrate [cytoplasm] → H2O [cytoplasm] + 2 H+ [periplasm] + Menaquinone 8 [cytoplasm] + Nitrite [cytoplasm]. Nitrate reductase (Menaquinol-8), periplasmatic, no gene assigned.
- Menaquinol 8 [cytoplasm] + Nitrate [periplasm] → H2O [periplasm] + Menaquinone 8 [cytoplasm] + Nitrite [periplasm]. Respiratory nitrate reductase, periplasmic (Menaquinol), periplasmatic, no gene assigned.
- H+ + Menaquinol 8 + Trimethylamine N-oxide → H2O + Menaquinone 8 + trimethylamine in the cytoplasm. Trimethylamine N-oxide reductase (menaquinol 8) (EC 1.6.6.9), no gene assigned. MetaNetX MNXR26708.
- 2-Demethylmenaquinone 8 + H+ + NADH → 2-Demethylmenaquinol 8 + NAD+ in the cytoplasm. NADH dehydrogenase (demethylmenaquinone-8 & 0 protons) (EC 1.6.5.3), encoded by W7O_RS0111055 or WP_003112837.1 or W7O_RS0100600 or W7O_RS0128280. MetaNetX MNXR26765.
- 2-Demethylmenaquinol 8 + H+ + Trimethylamine N-oxide → 2-Demethylmenaquinone 8 + H2O + trimethylamine in the cytoplasm. Trimethylamine N-oxide reductase (demethylmenaquinol 8) (EC 1.6.6.9), no gene assigned. MetaNetX MNXR26771.

Genes: W7O_RS0117180, W7O_RS0104410, W7O_RS0104385, W7O_RS0117185, W7O_RS0104380, W7O_RS0104405, W7O_RS0104375, W7O_RS0104400, W7O_RS0104365, W7O_RS0102575, W7O_RS0117195, WP_031627669.1, W7O_RS0131040, W7O_RS0129035, WP_003091910.1, WP_003160432.1, WP_003097607.1, W7O_RS0124295, W7O_RS0129025, W7O_RS0107380, W7O_RS0102920, W7O_RS0111480, WP_003091832.1, WP_003110878.1, W7O_RS0124540, W7O_RS0128280, W7O_RS0100600, WP_003112837.1, W7O_RS0111055, 1168061.3.573_49.peg, 1168061.3.574_52.peg, W7O_RS0113575, WP_016852578.1

Subsystem: Respiration